Alcanivorax-pacificus (paromita98/RECONSTRUCTION-OF-GENOME-SCALE-METABOLIC-MODEL): L-lysine biosynthesis IV
Organism: Isoalcanivorax pacificus
3 reactions and 1 gene.

reaction | equation | compartment | EC | gene rule | PMID
rxn00505_c0: Isocitrate:NAD+ oxidoreductase (decarboxylating) | NAD + Isocitrate => CO2 + NADH + 2-Oxoglutarate | cytosol | 1.1.1.286, 1.1.1.41 | - | -
rxn00510_c0: N6-(L-1,3-Dicarboxypropyl)-L-lysine:NAD+ oxidoreductase (L-lysine-forming) | H2O + NAD + Saccharopine <=> H+ + NADH + 2-Oxoglutarate + L-Lysine | cytosol | 1.5.1.7 | NZ_CP004387_1_1571698_1572714 | -
rxn01423_c0: L-2-Aminoadipate:2-oxoglutarate aminotransferase | 2-Oxoglutarate + L-2-Aminoadipate <=> L-Glutamate + 2-Oxoadipate | cytosol | 2.6.1.39 | - | -